Genome-scale model of Yarrowia lipolytica W29 (yhong075-sketch/iyali26_gem): Glycosylphosphatidylinositol (GPI)-anchor biosynthesis
Organism: Yarrowia lipolytica
7 reactions and 9 genes.

1. GPI-anchor assembly, step 2 (R371), EC 3.5.1.89
   H2O + 6-(N-acetyl-alpha-D-glucosaminyl)-1-phosphatidyl-1D-myo-inositol <=> H+_p+1 + 6-(alpha-D-glucosaminyl)-1-phosphatidyl-1D-myo-inositol + acetate  (endoplasmic reticulum)
   Genes: YALI1_E25932g

2. acylation of GPI inositol at 2 position, GPI-anchor assembly, step 3 (R113), EC 2.3.-.-
   6-(alpha-D-glucosaminyl)-1-phosphatidyl-1D-myo-inositol + palmitoyl-CoA <=> 6-(alpha-D-glucosaminyl)-O-acyl-1-phosphatidyl-1D-myo-inositol + CoA  (endoplasmic reticulum)
   Genes: COBRAProtein101

3. GPI-anchor assembly, step 5 (R372)
   6-(alpha-D-glucosaminyl)-O-acyl-1-phosphatidyl-1D-myo-inositol + dolichyl D-mannosyl phosphate <=> dolichyl phosphate + 6-O-[alpha-D-mannosyl-(1-4)-alpha-D-glucosaminyl]-O-acyl-1-phosphatidyl-1D-myo-inositol  (endoplasmic reticulum)
   Genes: COBRAProtein399 and COBRAProtein400

4. GPI-anchor assembly, step 7 (R374), EC 2.4.1.-
   dolichyl D-mannosyl phosphate + 6-O-{2-O-[(2-aminoethyl)phosphoryl]-alpha-D-mannosyl-(1-4)-alpha-D-glucosaminyl}-O-acyl-1-phosphatidyl-1D-myo-inositol <=> dolichyl phosphate + 6-O-{alpha-D-mannosyl-(1-6)-2-O-[(2-aminoethyl)phosphoryl]-alpha-D-mannosyl-(1-4)-alpha-D-glucosaminyl}-O-acyl-1-phosphatidyl-1D-myo-inositol  (endoplasmic reticulum)
   Genes: COBRAProtein402

5. GPI-anchor assembly, step 8 (R375), EC 2.4.1.-
   dolichyl D-mannosyl phosphate + 6-O-{alpha-D-mannosyl-(1-6)-2-O-[(2-aminoethyl)phosphoryl]-alpha-D-mannosyl-(1-4)-alpha-D-glucosaminyl}-O-acyl-1-phosphatidyl-1D-myo-inositol <=> 6-O-{alpha-D-mannosyl-(1-2)-alpha-D-mannosyl-(1-6)-2-O-[(2-aminoethyl)phosphoryl]-alpha-D-mannosyl-(1-4)-alpha-D-glucosaminyl}-O-acyl-1-phosphatidyl-1D-myo-inositol  (endoplasmic reticulum)
   Genes: COBRAProtein403

6. GPI-anchor assembly, step 9 (R376)
   phosphatidylethanolamine + 6-O-{alpha-D-mannosyl-(1-2)-alpha-D-mannosyl-(1-6)-2-O-[(2-aminoethyl)phosphoryl]-alpha-D-mannosyl-(1-4)-alpha-D-glucosaminyl}-O-acyl-1-phosphatidyl-1D-myo-inositol <=> 6-[6-(2-aminoethylphosphoryl)-alpha-mannosyl-(1-6)-2-(2-aminoethylphosphoryl)-alpha-mannosyl-(1-6)-alpha-2-(2-aminoethylphosphoryl)mannosyl-(1-4)-alpha-glucosaminyl]-O-acyl-1-phosphatidyl-1D-myo-inositol + diglyceride  (endoplasmic reticulum)
   Genes: COBRAProtein404 or COBRAProtein405

7. GPI-anchor assembly, step 6 (R373), EC 2.-.-.-
   6-O-[alpha-D-mannosyl-(1-4)-alpha-D-glucosaminyl]-O-acyl-1-phosphatidyl-1D-myo-inositol + phosphatidylethanolamine <=> 6-O-{2-O-[(2-aminoethyl)phosphoryl]-alpha-D-mannosyl-(1-4)-alpha-D-glucosaminyl}-O-acyl-1-phosphatidyl-1D-myo-inositol  (endoplasmic reticulum)
   Genes: COBRAProtein401